Pathway: Chloroalkane and chloroalkene degradation - Agrobacterium pusense IRBG74
KEGG pathway rir00625
Organism: Agrobacterium pusense IRBG74 (Prokaryotes > Bacteria > Alphaproteobacteria > Agrobacterium)
Projected from a reference pathway through KEGG orthologs, so not all of it need apply to this organism.
Only part of this genome's gene assignments is listed here.
Class: Metabolism > Xenobiotics biodegradation and metabolism

Reactions
Formaldehyde => Formate. Formaldehyde + NAD+ + H2O <=> Formate + NADH + H+ (R00604, EC 1.2.1.46). Catalysed by glutathione-independent formaldehyde dehydrogenase: fdhA (BN877_I1535).
Chloroacetaldehyde => Chloroacetic acid. Chloroacetaldehyde + NAD+ + H2O <=> Chloroacetic acid + NADH + H+ (R05286, EC 1.2.1.3). Catalysed by aldehyde dehydrogenase (NAD+): BN877_II1411, BN877_II1903.
Chloroacetic acid => Glycolate. Chloroacetic acid + H2O <=> Glycolate + Hydrochloric acid (R05287, EC 3.8.1.2, 3.8.1.3). Catalysed by 2-haloacid dehalogenase: BN877_I0775, BN877_II0420; haloacetate dehalogenase: BN877_II0866.
trans-3-Chloro-2-propene-1-ol => trans-3-Chloroallyl aldehyde. trans-3-Chloro-2-propene-1-ol + NAD+ <=> trans-3-Chloroallyl aldehyde + NADH + H+ (R05233, EC 1.1.1.1). Catalysed by S-(hydroxymethyl)glutathione dehydrogenase / alcohol dehydrogenase: adhC (BN877_I1633); alcohol dehydrogenase, propanol-preferring: adhA (BN877_I0596).
trans-3-Chloroallyl aldehyde => trans-3-Chloroacrylic acid. trans-3-Chloroallyl aldehyde + H2O <=> trans-3-Chloroacrylic acid + 2 H+ (R05237, EC 1.2.1.3). Catalysed by aldehyde dehydrogenase (NAD+): BN877_II1411, BN877_II1903.
cis-3-Chloro-2-propene-1-ol => cis-3-Chloroallyl aldehyde. cis-3-Chloro-2-propene-1-ol + NAD+ <=> cis-3-Chloroallyl aldehyde + NADH + H+ (R05234, EC 1.1.1.1). Catalysed by S-(hydroxymethyl)glutathione dehydrogenase / alcohol dehydrogenase: adhC; alcohol dehydrogenase, propanol-preferring: adhA.
cis-3-Chloroallyl aldehyde => cis-3-Chloroacrylic acid. cis-3-Chloroallyl aldehyde + H2O <=> cis-3-Chloroacrylic acid + 2 H+ (R05238, EC 1.2.1.3). Catalysed by aldehyde dehydrogenase (NAD+): BN877_II1411, BN877_II1903.
Acetylene => Ethylene. Acetylene + Reduced ferredoxin + 2 H+ + ATP + H2O <=> Ethylene + Oxidized ferredoxin + ADP + Orthophosphate (R05496, EC 1.18.6.1). Catalysed by nitrogenase molybdenum-iron protein alpha chain: nifD (BN877_p0284); nitrogenase iron protein NifH: nifH (BN877_p0285); nitrogenase molybdenum-iron protein beta chain: nifK (BN877_p0283).
